soybeangeorge (diCenzo-Lab/011_2023_Soybean_FBA): beta-alanine betaine biosynthesis
Organism: an organism or community that the file does not name
3 reactions and 2 genes.
The model file names no subsystems; reactions are grouped by the subsystem or pathway that their identifiers have in BiGG, VMH, KEGG or MetaCyc, so a group may be only a fragment of its pathway.

1. RXN-6461
   S-adenosyl-L-methionine + β-alanine → H+ + S-adenosyl-L-homocysteine + N-methyl-β-alanine  (cytosol)
   Genes: GN7V-57125 or GN7V-60134

2. RXN-6462
   S-adenosyl-L-methionine + N-methyl-β-alanine → H+ + S-adenosyl-L-homocysteine + N,N-dimethyl-β-alanine  (cytosol)
   Genes: GN7V-57125 or GN7V-60134

3. RXN-6464
   S-adenosyl-L-methionine + N,N-dimethyl-β-alanine → H+ + S-adenosyl-L-homocysteine + β-alanine betaine  (cytosol)
   Genes: GN7V-57125 or GN7V-60134

Genes: GN7V-57125, GN7V-60134